36874.15 (emmamglass/ProbioticsAndWomensHealth): Glycolysis / Gluconeogenesis
Organism: Porphyromonas cangingivalis
18 reactions and 25 genes.
The model file names no subsystems; reactions are grouped by the subsystem or pathway that their identifiers have in BiGG, VMH, KEGG or MetaCyc, so a group may be only a fragment of its pathway.
Identifiers like pcag:NCTC12856_01316 are KEGG genes, often of other species, which seem to stand in for this genome's matching genes.

1. 3-PGK, EC 2.7.2.3
   3-Phosphoglycerate + ATP <=> 1,3-Bisphospho-D-glycerate + ADP  (cytosol)
   Genes: pcag:NCTC12856_01316

2. 3-phosphoglyceraldehyde dehydrogenase, EC 1.2.1.12, 1.2.1.59
   NAD + Phosphate + Glyceraldehyde3-phosphate <=> NADH + H+ + 1,3-Bisphospho-D-glycerate  (cytosol)
   Genes: pcag:NCTC12856_00947

3. ATP:alpha-D-glucose 6-phosphotransferase, EC 2.7.1.1, 2.7.1.2
   ALPHA-D-GLUCOSE + ATP <=> 6-O-phosphonato-alpha-D-glucopyranose + ADP + H+  (cytosol)
   Genes: pcag:NCTC12856_00164 or ocn:CUC15_11235 or myl:C3E77_01360

4. RXN-6182, EC 5.3.1.9
   6-O-phosphonato-alpha-D-glucopyranose <=> 6-O-phosphonato-beta-D-fructofuranose  (cytosol)
   Genes: pcag:NCTC12856_00595

5. 6-phosphofructokinase, EC 2.7.1.11
   ATP + 6-O-phosphonato-beta-D-fructofuranose <=> ADP + H+ + 1,6-di-O-phosphonato-beta-D-fructofuranose  (cytosol)
   Genes: pcag:NCTC12856_00946

6. 1,6-Diphosphofructose aldolase, EC 4.1.2.13
   1,6-di-O-phosphonato-beta-D-fructofuranose <=> Glycerone-phosphate + Glyceraldehyde3-phosphate  (cytosol)
   Genes: pcag:NCTC12856_00428

7. Triosephosphate Isomerase, EC 5.3.1.1
   Glyceraldehyde3-phosphate <=> Glycerone-phosphate  (cytosol)
   Genes: clg:Calag_1167 or peo:AS203_08950 or pcag:NCTC12856_01549

8. D-fructose 1,6-diphosphatase, EC 3.1.3.11
   H2O + 1,6-di-O-phosphonato-beta-D-fructofuranose <=> Phosphate + 6-O-phosphonato-beta-D-fructofuranose  (cytosol)
   Genes: pcag:NCTC12856_00979

9. Glucokinase, EC 2.7.1.1, 2.7.1.2
   beta-D-Glucose + ATP <=> beta-D-Glucose 6-phosphate + ADP + H+  (cytosol)
   Genes: pcag:NCTC12856_00164 or ocn:CUC15_11235 or myl:C3E77_01360

10. Glucose-6-Phosphate Isomerase, EC 5.1.3.15, 5.3.1.9
   D-glucose-6-phosphate <=> beta-D-Glucose 6-phosphate  (cytosol)
   Genes: pcag:NCTC12856_00595

11. Glucose-6-Phosphate Isomerase, EC 5.3.1.9
   beta-D-Glucose 6-phosphate <=> D-fructose-6-phosphate  (cytosol)
   Genes: pcag:NCTC12856_00595

12. ATP:oxaloacetate carboxy-lyase (transphosphorylating), EC 4.1.1.49
   Oxaloacetate + ATP <=> ADP + CO2 + Phosphoenolpyruvate  (cytosol)
   Genes: pcag:NCTC12856_00999

13. 14-3-2-protein, EC 4.2.1.11
   2-Phospho-D-glycerate <=> H2O + Phosphoenolpyruvate  (cytosol)
   Genes: pcag:NCTC12856_00100

14. ATP:pyruvate 2-O-phosphotransferase, EC 2.7.1.40
   ADP + Phosphoenolpyruvate + H+ <=> ATP + Pyruvate  (cytosol)
   Genes: pcag:NCTC12856_00600

15. pyruvate synthase, EC 1.2.7.-, 1.2.7.1
   CoA + Pyruvate + 2 Oxidizedferredoxin <=> CO2 + Acetyl-CoA + H+ + 2 Reducedferredoxin  (cytosol)
   Genes: pcag:NCTC12856_01295 or pcag:NCTC12856_00558 or pcag:NCTC12856_02064 or pcag:NCTC12856_02063 or pcag:NCTC12856_00556

16. 2-Phospho-D-glycerate 2,3-phosphomutase, EC 5.4.2.1, 5.4.2.11, 5.4.2.12
   3-Phosphoglycerate <=> 2-Phospho-D-glycerate  (cytosol)
   Genes: pcag:NCTC12856_00606 or pcag:NCTC12856_01402

17. Phosphoglucomutase, EC 5.4.2.2, 5.4.2.5
   Glucose-1-phosphate <=> D-glucose-6-phosphate  (cytosol)
   Genes: pcag:NCTC12856_01042 or sll:SLITO_v1c08020

18. Enzyme N6-(Dihydrolipoyl)Lysine:Nad+ Oxidoreductase; Dihydrolipoyl Dehydrogenase, EC 1.8.1.4
   Dihydrolipoamide-E + NAD <=> Enzyme N6-(lipoyl)lysine + NADH + H+  (cytosol)
   Genes: pcag:NCTC12856_00578